EMBL GEMs Rhodococcus fascians D188: Folate Metabolism
Organism: Rhodococcus fascians D188
15 reactions and 15 genes.
The model file names no subsystems; reactions are grouped by the subsystem or pathway that their identifiers have in BiGG, VMH, KEGG or MetaCyc, so a group may be only a fragment of its pathway.

- NADPH + Folate → 7,8-Dihydrofolate + NADP+ in the cytosol. Folate reductase (EC 1.5.1.3), encoded by WP_032381707.1.
- Glycolaldehyde + H2O + NAD+ → Glycolate + 2 H+ + NADH in the cytosol. Glycolaldehyde dehydrogenase (EC 1.2.1.21), encoded by WP_032384103.1 or WP_032384254.1 or WP_052054998.1.
- ATP + 2 Amino 4 hydroxy 6 hydroxymethyl 7 8 dihydropteridine → AMP + H+ + 2 Amino 4 hydroxy 6 hydroxymethyl 7 8 dihydropteridine diphosphate in the cytosol. 2-amino-4-hydroxy-6-hydroxymethyldihydropteridine diphosphokinase, encoded by WP_032382182.1.
- 4-Aminobenzoate + 2 Amino 4 hydroxy 6 hydroxymethyl 7 8 dihydropteridine diphosphate → Dihydropteroate + Diphosphate in the cytosol. Dihydropteroate synthase (EC 2.5.1.15), encoded by WP_032383848.1 or WP_048317279.1 or WP_052054773.1.
- 5-Formyltetrahydrofolate + H+ → H2O + 5,10-Methenyltetrahydrofolate in the cytosol. Aminomethyltransferase (EC 2.1.2.10), encoded by WP_032382917.1.
- H2O + 5,10-Methenyltetrahydrofolate ⇌ 10-Formyltetrahydrofolate + H+ in the cytosol. Methenyltetrahydrofolate cyclohydrolase (EC 3.5.4.9), encoded by WP_032383970.1.
- 10-Formyltetrahydrofolate + H2O → Formate + H+ + 5,6,7,8-Tetrahydrofolate in the cytosol. Formyltetrahydrofolate deformylase (EC 3.5.1.10), encoded by purU [WP_032367897_1] or WP_032381234.1.
- Glycine + NAD+ + 5,6,7,8-Tetrahydrofolate → CO2 + 5,10-Methylenetetrahydrofolate + NADH + Ammonium in the cytosol. Glycine Cleavage System (EC 2.1.2.10), encoded by gcvH [WP_027497169_1].
- 5,10-Methylenetetrahydrofolate + NADP+ ⇌ 5,10-Methenyltetrahydrofolate + NADPH in the cytosol. Methylenetetrahydrofolate dehydrogenase (NADP) (EC 1.5.1.5), encoded by WP_032383970.1.
- H2O + 5,10-Methenyltetrahydrofolate → 5-Formyltetrahydrofolate + H+ in the cytosol. Tetrahydrofolate aminomethyltransferase (EC 2.1.2.10), no gene assigned.
- 5-Formyltetrahydrofolate + ATP → ADP + 5,10-Methenyltetrahydrofolate + Phosphate in the cytosol. 5 formethyltetrahydrofolate cyclo ligase (EC 6.3.3.2), encoded by WP_052054665.1.
- 5,10-Methylenetetrahydrofolate + NAD+ → 5,10-Methenyltetrahydrofolate + NADH in the cytosol. Methylenetetrahydrofolate dehydrogenase  NAD (EC 1.5.1.15), encoded by WP_032383970.1.
- 2 H+ + 5,10-Methylenetetrahydrofolate + NADH → 5-Methyltetrahydrofolate + NAD+ in the cytosol. 5,10-methylenetetrahydrofolate reductase (NADH) (EC 1.5.1.20), encoded by WP_027497358.1.
- H+ + 5,10-Methylenetetrahydrofolate + NADH → 5-Methyltetrahydrofolate + NAD+ in the cytosol. 5,10-methylenetetrahydrofolate reductase (NADH) (EC 1.5.1.20), encoded by WP_027497358.1.
- 2 H+ + 5,10-Methylenetetrahydrofolate + NADPH → 5-Methyltetrahydrofolate + NADP+ in the cytosol. 5 10 methylenetetrahydrofolatereductase  NADPH (EC 1.5.1.20), encoded by WP_027497358.1.

Genes: WP_032383848.1, WP_048317279.1, WP_052054773.1, WP_032381707.1, WP_032382917.1, WP_052054665.1, purU, WP_032381234.1, WP_032384103.1, WP_032384254.1, WP_052054998.1, gcvH, WP_032382182.1, WP_032383970.1, WP_027497358.1